iECO111_1330 (pascalaldo/bigg_models_data): Citric Acid Cycle
Organism: an organism or community that the file does not name
14 reactions and 21 genes.
The model file names no subsystems; reactions are grouped by the subsystem or pathway that their identifiers have in BiGG, VMH, KEGG or MetaCyc, so a group may be only a fragment of its pathway.

- 2-Demethylmenaquinol 8 + Fumarate -> 2-Demethylmenaquinone 8 + Succinate in the cytosol. fumarate reductase (EC 1.3.99.1), encoded by ECO111_5060 and ECO111_5059 and ECO111_5058 and ECO111_5057.
- ATP + CoA + Succinate <-> ADP + Phosphate + Succinyl-CoA in the cytosol. succinyl-CoA synthetase (ADP-forming) (EC 6.2.1.5), encoded by ECO111_0744 and ECO111_0745.
- Fumarate + H2O <-> L-Malate in the cytosol. fumarase (EC 4.2.1.2), encoded by ECO111_2081 or ECO111_2080.
- L-Malate + NAD+ <-> H+ + NADH + Oxaloacetate in the cytosol. malate dehydrogenase (EC 1.1.1.299, 1.1.1.37), encoded by ECO111_4056.
- Acetyl-CoA + H2O + Oxaloacetate -> Citrate + CoA + H+ in the cytosol. citrate synthase (EC 2.3.3.1, 2.3.3.16, 2.3.3.3), encoded by ECO111_0737.
- Citrate <-> cis-Aconitate + H2O in the cytosol. aconitase (half-reaction A, Citrate hydro-lyase) (EC 4.2.1.3), encoded by ECO111_0119 or ECO111_1657.
- cis-Aconitate + H2O <-> Isocitrate in the cytosol. aconitase (half-reaction B, Isocitrate hydro-lyase) (EC 4.2.1.3), encoded by ECO111_0119 or ECO111_1657.
- Isocitrate + NADP+ <-> 2-Oxoglutarate + CO2 + NADPH in the cytosol. isocitrate dehydrogenase (NADP) (EC 1.1.1.42), encoded by ECO111_1484.
- 2-Oxoglutarate + CoA + NAD+ -> CO2 + NADH + Succinyl-CoA in the cytosol. 2-Oxogluterate dehydrogenase (EC 1.2.1.52, 1.2.4.2, 1.8.1.4), encoded by ECO111_0117 and ECO111_0742 and ECO111_0743.
- Citrate -> Acetate + Oxaloacetate in the cytosol. Citrate lyase (EC 4.1.3.6), encoded by (ECO111_0646 and ECO111_0647 and ECO111_0648) and ECO111_0645.
- L-Malate + O2 <-> Hydrogen peroxide + Oxaloacetate in the cytosol. malate oxidase (EC 1.1.5.4), no gene assigned.
- L-Malate + Ubiquinone-8 -> Oxaloacetate + Ubiquinol-8 in the cytosol. Malate dehydrogenase (ubiquinone 8 as acceptor), encoded by ECO111_2947.
- L-Malate + Menaquinone 8 -> Menaquinol 8 + Oxaloacetate in the cytosol. Malate dehydrogenase (menaquinone 8 as acceptor), encoded by ECO111_2947.
- Fumarate + Menaquinol 8 -> Menaquinone 8 + Succinate in the cytosol. fumarate reductase, encoded by ECO111_5060 and ECO111_5059 and ECO111_5058 and ECO111_5057.